One subsystem of SRR9275192.asm1 (Gibbons-Lab/2021_microbiome_course_data), a genome-scale metabolic model of an organism or community that the file does not name: 3 reactions.
The model file names no subsystems; reactions are grouped by the subsystem or pathway that their identifiers have in BiGG, VMH, KEGG or MetaCyc, so a group may be only a fragment of its pathway.

1. FMN dependent monooxygenase  hexanesulfonate
   Flavin mononucleotide reduced C17H21N4O9P + Hexanesulfonate + O2 → FMN C17H19N4O9P + H2O + H+ + Hexanal + Sulfite  (cytosol)
   MetaNetX MNXR99490

2. Sulfite reductase  NADPH2, EC 1.8.1.2
   3 H2O + Hydrogen sulfide + 3 NADP+ ⇌ 5 H+ + 3 NADPH + Sulfite  (cytosol)
   Rhea 13801, 13802; KEGG R00858; MetaNetX MNXR104650

3. FMN dependent monooxygenase  taurine
   Flavin mononucleotide reduced C17H21N4O9P + O2 + Taurine → Aminoacetaldehyde C2H5NO + FMN C17H19N4O9P + H2O + H+ + Sulfite  (cytosol)
   MetaNetX MNXR99492

Subsystem: Phosphate and sulfur